One subsystem of 1352.8996 (emmamglass/Bacterial_Pathogens_GENRE_Database), a genome-scale metabolic model of Enterococcus faecium: 20 reactions and 47 genes.
The model file names no subsystems; reactions are grouped by the subsystem or pathway that their identifiers have in BiGG, VMH, KEGG or MetaCyc, so a group may be only a fragment of its pathway.
Gene identifiers with a prefix, such as efc:EFAU004_01279, appear to be sequence matches in KEGG and can belong to other species.

- TRHL + Protein N-pros-phosphohistidine <-> Trehalose 6-phosphate + Protein histidine in the cytosol. rxn11965 (EC 2.7.1.69), encoded by efc:EFAU004_01279 or efc:EFAU004_01836 or efc:EFAU004_00179.
- H2O + Trehalose 6-phosphate <-> ALPHA-D-GLUCOSE + 6-O-phosphonato-alpha-D-glucopyranose in the cytosol. Alpha,Alpha-Trehalose-6-Phosphate Phosphoglucohydrolase (EC 3.2.1.122), encoded by elp:P12B_c3817 or efc:EFAU004_00447 or efc:EFAU004_01280.
- Brachiose + H2O <-> beta-D-Glucose + ALPHA-D-GLUCOSE in the cytosol. Isomaltose 6-alpha-D-glucanohydrolase (EC 3.2.1.10), encoded by lmoa:LMOATCC19117_0265 or cbe:Cbei_0735.
- H2O + CELB <-> 2 beta-D-Glucose in the cytosol. Cellobiose Glucohydrolase (EC 3.2.1.21), encoded by noa:BKM31_32915 or now:GBF35_11770.
- beta-D-Glucose 1-phosphate + ALPHA-D-GLUCOSE -> Phosphate + Maltose in the cytosol. Maltose:phosphate 1-beta-D-glucosyltransferase (EC 2.4.1.8), encoded by efc:EFAU004_00408.
- Maltose + Protein N-pros-phosphohistidine <-> maltose-6-phosphate + Protein histidine in the cytosol. Protein-N(pai)-phosphohistidine:sugar N(pai)-phosphotransferase (EC 2.7.1.69), encoded by efc:EFAU004_01279 or efc:EFAU004_01836 or efc:EFAU004_00409.
- H2O + maltose-6-phosphate <-> ALPHA-D-GLUCOSE + 6-O-phosphonato-alpha-D-glucopyranose in the cytosol. Maltose-6'-phosphate 6-phosphoglucohydrolase (EC 3.2.1.122), encoded by elp:P12B_c3817 or efc:EFAU004_01280.
- H2O + Sucrose <-> FRUCTOSE + ALPHA-D-GLUCOSE in the cytosol. R06088 (EC 3.2.1.20, 3.2.1.26, 3.2.1.48), encoded by efc:EFAU004_01829 or efc:EFAU004_01838 or efau:EFAU085_01431.
- H2O + Maltose <-> 2 ALPHA-D-GLUCOSE in the cytosol. maltose glucohydrolase (EC 3.2.1.20), encoded by efau:EFAU085_01431.
- ATP + FRUCTOSE <-> ADP + H+ + 6-O-phosphonato-beta-D-fructofuranose in the cytosol. Hexokinase (EC 2.7.1.1, 2.7.1.4), encoded by efc:EFAU004_01835 or efc:EFAU004_02555 or efc:EFAU004_00683 or efu:HMPREF0351_10292.
- Sucrose + Protein N-pros-phosphohistidine <-> 6-Phosphosucrose + Protein histidine in the cytosol. R06212 (EC 2.7.1.69), encoded by efc:EFAU004_00634 or ceu:A7L45_02215 or cpat:CLPA_c29830 or lhw:BSQ49_00775 or bson:S101395_00369 or efau:EFAU085_01864 or rum:CK1_30570.
- H2O + 6-Phosphosucrose <-> D-glucose-6-phosphate + D-Fructose in the cytosol. Beta-Fructofuranosidase (EC 3.2.1.26), encoded by efc:EFAU004_01829 or efc:EFAU004_01838.
- Phosphate + Sucrose <-> D-Fructose + Glucose-1-phosphate in the cytosol. Sucrose:Phosphate Alpha-D-Glucosyltransferase (EC 2.4.1.7), encoded by esg:EsVE80_17280 or dori:FH5T_18340.
- Amylose + Glucose-1-phosphate <-> Starch + Phosphate in the cytosol. 1,4-alpha-D-Glucan:orthophosphate alpha-D-glucosyltransferase (EC 2.4.1.1), encoded by let:O77CONTIG1_04657.
- UDP -> UDP-glucose in the cytosol. UDP-glucose:glycogen 4-alpha-D-glucosyltransferase (EC 2.4.1.11, 2.4.1.12, 2.4.1.168), encoded by cpat:CLPA_c16160 or bmq:BMQ_pBM60015 or rul:UC8_39760.
- beta-D-Glucose 1-phosphate <-> beta-D-Glucose 6-phosphate in the cytosol. beta-D-Glucose 1-phosphate 1,6-phosphomutase (EC 5.4.2.6), encoded by efc:EFAU004_00407 or sig:N596_08195 or emu:EMQU_1651 or csh:Closa_0870 or efc:EFAU004_02820 or efc:EFAU004_00618 or cbut:ATN24_19360 or efc:EFAU004_01493.
- H2O -> beta-D-Xylose in the cytosol. D-xylose xylohydrolase (EC 3.2.1.37), encoded by hol:HORIV_58920 or byl:A4V09_02040 or paea:R70723_24165 or bpro:PMF13cell1_01781 or eav:EH197_02955 or efc:EFAU004_02534.
- D-Glucoside + H2O <-> ROH + D-Glucose in the cytosol. D-Glucoside glucohydrolase (EC 3.2.1.21), encoded by noa:BKM31_32915 or now:GBF35_11770.
- H2O -> beta-D-Glucose in the cytosol. 1,4-alpha-D-glucan glucohydrolase (EC 3.2.1.21, 3.2.1.3), encoded by noa:BKM31_32915 or now:GBF35_11770.
- Cyclomaltodextrin + H2O <-> Maltodextrin in the cytosol. Cyclomaltodextrin dextrin-hydrolase (decyclizing) (EC 3.2.1.54), encoded by efc:EFAU004_00886.

Genes: efc:EFAU004_01279, efc:EFAU004_01836, efc:EFAU004_00179, efc:EFAU004_00409, lmoa:LMOATCC19117_0265, cbe:Cbei_0735, efc:EFAU004_00408, cpat:CLPA_c16160, bmq:BMQ_pBM60015, rul:UC8_39760, efc:EFAU004_00634, ceu:A7L45_02215, cpat:CLPA_c29830, lhw:BSQ49_00775, bson:S101395_00369, efau:EFAU085_01864, rum:CK1_30570, let:O77CONTIG1_04657, efc:EFAU004_00407, sig:N596_08195, emu:EMQU_1651, csh:Closa_0870, efc:EFAU004_02820, efc:EFAU004_00618, cbut:ATN24_19360, efc:EFAU004_01493, hol:HORIV_58920, byl:A4V09_02040, paea:R70723_24165, bpro:PMF13cell1_01781, eav:EH197_02955, efc:EFAU004_02534, noa:BKM31_32915, now:GBF35_11770, elp:P12B_c3817, efc:EFAU004_01280, efc:EFAU004_00447, efc:EFAU004_01829, efc:EFAU004_01838, efau:EFAU085_01431, efc:EFAU004_01835, efc:EFAU004_02555, efc:EFAU004_00683, efu:HMPREF0351_10292, efc:EFAU004_00886, esg:EsVE80_17280, dori:FH5T_18340

Subsystem: Starch and sucrose metabolism